A KEGG organism pathway
Organism: Enterobacter cloacae subsp. dissolvens SDM (Prokaryotes > Bacteria > Enterobacteria > Enterobacter)
Projected from a reference pathway through KEGG orthologs, so not all of it need apply to this organism.
Only part of this genome's gene assignments is listed here.

Interactions and regulation (reference wiring, genes placed by orthology)
UDPMurNAc(oyl-L-Ala-D-gamma-Glu-L-Lys-D-Ala-D-Ala) inhibits A3UG_02010 [ampR].
A3UG_07650 [ompF]/A3UG_14510 [ompF] activates beta-Lactam antibiotics.
beta-Lactam antibiotics inhibits mrcA, A3UG_06240 [mrdA], A3UG_03640 [ftsI]/A3UG_13745 [ftsI] and the complex of A3UG_00275 [acrB] group (A3UG_00275 [acrB], A3UG_05280 [acrB], A3UG_05705 [acrB], A3UG_12735 [adeB]) + A3UG_00280 [acrA]/A3UG_05285 [acrA]/A3UG_05700 [acrA] + tolC group (tolC, A3UG_00270 [oprM], A3UG_01875 [oprM], A3UG_10730 [oprM]).
beta-Lactam antibiotics indirectly activates ampG and A3UG_07905 [oppA] group (A3UG_07905 [oppA], A3UG_12280 [oppA], A3UG_12995 [oppA], A3UG_12990 [oppB], A3UG_12985 [oppC], A3UG_12980 [oppD], A3UG_12975 [oppF]).
A3UG_15830 [ompC] activates beta-Lactam antibiotics.
A3UG_12715 [adeS] indirectly activates A3UG_12735 [adeB].
ampC inhibits beta-Lactam antibiotics.
A3UG_12720 [adeR] indirectly activates A3UG_12735 [adeB].

Genes
A3UG_00280: multidrug efflux periplasmic linker protein EefA [K03585]
A3UG_05285: AcrA protein [K03585]
A3UG_05700: multidrug resistance protein mdtA [K03585]
A3UG_03640: peptidoglycan synthase FtsI [K03587; EC 3.4.16.4]
A3UG_13745: peptidoglycan synthetase FtsI [K03587; EC 3.4.16.4]
mrcA (A3UG_21155): penicillin-binding protein 1A [K05366; EC 2.4.99.28, 3.4.16.4]
A3UG_06240: penicillin-binding protein 2 [K05515; EC 3.4.16.4]
ampG (A3UG_05080): muropeptide transporter [K08218]
A3UG_15830: outer membrane porin protein C [K09475]
A3UG_07650: outer membrane protein F [K09476]
A3UG_14510: porin [K09476]
A3UG_12975: oligopeptide ABC transporter ATP-binding protein OppF [K10823]
tolC (A3UG_19350): outer membrane channel protein [K12340]
A3UG_07905: extracellular solute-binding protein [K15580]
A3UG_12280: murein tripeptide ABC transporter periplasmic substrate-binding protein [K15580]
A3UG_12995: oligopeptide ABC transporter substrate-binding protein OppA [K15580]
A3UG_12990: peptide/nickel transport system permease protein [K15581]
A3UG_12985: oligopeptide ABC transporter permease OppC [K15582]
A3UG_12980: peptide/nickel transport system ATP-binding component [K15583]
A3UG_02010: LysR family transcriptional regulator [K17850]
A3UG_00275: multidrug efflux transport protein EefB [K18138]
A3UG_05280: multidrug efflux system protein AcrB [K18138]
A3UG_05705: hydrophobe\/amphiphile efflux-1 (HAE1) family protein [K18138]
A3UG_00270: multidrug efflux transport outer membrane protein EefC [K18139]
A3UG_01875: Putative RND efflux system, outer membrane lipoprotein [K18139]
A3UG_10730: RND efflux system outer membrane lipoprotein [K18139]
A3UG_12715: two-component system, OmpR family, sensor histidine kinase AdeS [K18143; EC 2.7.13.3]
A3UG_12720: two-component system, OmpR family, response regulator AdeR [K18144]
A3UG_12735: acridine efflux pump [K18146]
ampC (A3UG_02005): beta-lactamase class C ACT/MIR [K19215; EC 3.5.2.6]

Name of this pathway: beta-Lactam resistance - Enterobacter cloacae subsp. dissolvens SDM
KEGG pathway enl01501
Class: Human Diseases > Drug resistance: antimicrobial

The beta-lactam antibiotics are the most widely used group of antibiotics, which exert their effect by interfering with the structural crosslinking of peptidoglycans in bacterial cell walls. Over the past decades, a rapid increase in the number of beta-lactam-resistant clinical isolates is observed. Bacterial resistance to beta-lactam antibiotics can be achieved by any of the following strategies: producing inactivating enzymes called beta-lactamases, altering the beta-lactam targets of penicillin-binding proteins (PBPs), reducing transport of beta-lactams into the periplasmic space via changes in porins, and using the mechanisms for exclusion of beta-lactams by way of efflux pumps. Resistance may result from intrinsic properties of organisms, through gene mutations, and through plasmid- and transposon-specified genes.
